PWY1ZNC-1 in an organism or community that the file does not name
Subsystem of Andres (Talon-Jost/SynCom), a genome-scale metabolic model of an organism or community that the file does not name. It holds 7 reactions and 4 genes.

- ATP + Sulfate ⇌ PPi + APS in the cytosol. ATP:sulfate adenylyltransferase (EC 2.7.7.4), encoded by gnl_DSMZ_unitig_0_quiver_consensus_1080951_1081856 and gnl_DSMZ_unitig_0_quiver_consensus_1082359_1084254.
- ATP + APS → H+ + ADP + 3-phosphoadenylylsulfate in the cytosol. ATP:adenylylsulfate 3'-phosphotransferase (EC 2.7.1.25), encoded by gnl_DSMZ_unitig_0_quiver_consensus_1082359_1084254.
- 3-phosphoadenylylsulfate + trdrd → H+ + Adenosine 3-5-bisphosphate + Sulfite + trdox in the cytosol. adenosine 3',5'-bisphosphate,sulfite:oxidized-thioredoxin oxidoreductase (3'-phosphoadenosine-5'-phosphosulfate -forming) (EC 1.8.4.8), no gene assigned.
- 6 H+ + Sulfite + 6 Reducedferredoxin → 3 H2O + H2S + 6 Oxidizedferredoxin in the cytosol. sulphite reductase (EC 1.8.7.1), encoded by gnl_DSMZ_unitig_0_quiver_consensus_3784273_3782627 or gnl_DSMZ_unitig_0_quiver_consensus_4215009_4216658.
- 3-phosphoadenylylsulfate + glutaredoxin (reduced) → H+ + Adenosine 3-5-bisphosphate + Sulfite + glutaredoxin (oxidized) in the cytosol. phosphoadenylyl-sulfate reductase (glutaredoxin) (EC 1.8.4.8), no gene assigned.
- ATP + Selenate → PPi + H+ + Adenylylselenate in the cytosol. ATP:selenate adenylyltransferase (EC 2.7.7.4), encoded by gnl_DSMZ_unitig_0_quiver_consensus_1080951_1081856 and gnl_DSMZ_unitig_0_quiver_consensus_1082359_1084254.
- ATP + Adenylylselenate → H+ + ADP + 3'-Phosphoadenylylselenate in the cytosol. ATP:adenylylsulfate 3'-phosphotransferase (EC 2.7.1.25), encoded by gnl_DSMZ_unitig_0_quiver_consensus_1082359_1084254.